# Cardiolipin Biosynthesis CL(18:1(11Z)/18:1(11Z)/18:2(9Z,12Z)/22:5(7Z,10Z,13Z,16Z,19Z)) (SMP0094034, PW095055)

Organism: Rattus norvegicus
Category: Metabolic

## Description
Cardiolipin (CL) is an important component of the inner mitochondrial membrane where it constitutes about 20% of the total lipid composition. It is essential for the optimal function of numerous enzymes that are involved in mitochondrial energy metabolism (Wikipedia). Cardiolipin biosynthesis occurs mainly in the mitochondria, but there also exists an alternative synthesis route for CDP-diacylglycerol that takes place in the endoplasmic reticulum. This second route may supplement this pathway. All membrane-localized enzymes are coloured dark green in the image. First, dihydroxyacetone phosphate (or glycerone phosphate) from glycolysis is used by the cytosolic enzyme glycerol-3-phosphate dehydrogenase [NAD(+)] to synthesize sn-glycerol 3-phosphate. Second, the mitochondrial outer membrane enzyme glycerol-3-phosphate acyltransferase esterifies an acyl-group to the sn-1 position of sn-glycerol 3-phosphate to form 1-acyl-sn-glycerol 3-phosphate (lysophosphatidic acid or LPA). Third, the enzyme 1-acyl-sn-glycerol-3-phosphate acyltransferase converts LPA into phosphatidic acid (PA or 1,2-diacyl-sn-glycerol 3-phosphate) by esterifying an acyl-group to the sn-2 position of the glycerol backbone. PA is then transferred to the inner mitochondrial membrane to continue cardiolipin synthesis. Fourth, magnesium-dependent phosphatidate cytidylyltransferase catalyzes the conversion of PA into CDP-diacylglycerol. Fifth, CDP-diacylglycerol--glycerol-3-phosphate 3-phosphatidyltransferase synthesizes phosphatidylglycerophosphate (PGP). Sixth, phosphatidylglycerophosphatase and protein-tyrosine phosphatase dephosphorylates PGP to form phosphatidylglycerol (PG). Last, cardiolipin synthase catalyzes the synthesis of cardiolipin by transferring a phosphatidyl group from a second CDP-diacylglycerol to PG. It requires a divalent metal cation cofactor.

## Proteins
Phosphatidate cytidylyltransferase (Cds2, G3V8W2); Phosphatidylglycerophosphatase and protein-tyrosine phosphatase 1 (Ptpmt1, G3V7B6); CDP-diacylglycerol--glycerol-3-phosphate 3-phosphatidyltransferase (Pgs1, D4A5W8); Cardiolipin synthase (CMP-forming) (Crls1, Q5U2V5); Glycerol-3-phosphate dehydrogenase [NAD(+)] (Gpd1l, D3ZAP9); Glycerol-3-phosphate acyltransferase 2, mitochondrial (Gpat2, D3ZI76); 1-acylglycerol-3-phosphate O-acyltransferase 1

## Metabolites
CDP-DG(18:1(11Z)/18:1(11Z)); CDP-DG(18:2(9Z,12Z)/22:5(7Z,10Z,13Z,16Z,19Z)); CL(18:1(11Z)/18:1(11Z)/18:2(9Z,12Z)/22:5(7Z,10Z,13Z,16Z,19Z)); Coenzyme A; Cytidine monophosphate; Cytidine triphosphate; Dihydroxyacetone phosphate; Glycerol 3-phosphate; Hydrogen Ion; LPA(18:1(11Z)/0:0); NAD; NADH; PA(18:1(11Z)/18:1(11Z)); PG(18:1(11Z)/18:1(11Z)); PGP(18:1(11Z)/18:1(11Z)); Phosphate; Pyrophosphate; Water; cis-Vaccenoyl-CoA

## Reactions and transport
1. NADH + Dihydroxyacetone phosphate + Hydrogen Ion => NAD + Glycerol 3-phosphate; catalyst: Glycerol-3-phosphate dehydrogenase [NAD(+)], cytoplasmic (Gpd1l)
2. Glycerol 3-phosphate + cis-Vaccenoyl-CoA => Coenzyme A + LPA(18:1(11Z)/0:0); catalyst: Glycerol-3-phosphate acyltransferase 2, mitochondrial (Gpat2)
3. LPA(18:1(11Z)/0:0) + cis-Vaccenoyl-CoA => Coenzyme A + PA(18:1(11Z)/18:1(11Z)); catalyst: 1-acylglycerol-3-phosphate O-acyltransferase 1
4. Transport: PA(18:1(11Z)/18:1(11Z)) [Mitochondrial Outer Membrane] => PA(18:1(11Z)/18:1(11Z)) [Mitochondrial Inner Membrane]
5. Cytidine triphosphate + PA(18:1(11Z)/18:1(11Z)) => Pyrophosphate + CDP-DG(18:1(11Z)/18:1(11Z)); catalyst: Phosphatidate cytidylyltransferase (Cds2); EC 2.7.7.41
6. CDP-DG(18:1(11Z)/18:1(11Z)) + Glycerol 3-phosphate => Cytidine monophosphate + PGP(18:1(11Z)/18:1(11Z)); catalyst: CDP-diacylglycerol--glycerol-3-phosphate 3-phosphatidyltransferase (Pgs1); EC 2.7.8.5
7. Water + PGP(18:1(11Z)/18:1(11Z)) => Phosphate + PG(18:1(11Z)/18:1(11Z)); catalyst: Phosphatidylglycerophosphatase and protein-tyrosine phosphatase 1 (Ptpmt1)
8. CDP-DG(18:2(9Z,12Z)/22:5(7Z,10Z,13Z,16Z,19Z)) + PG(18:1(11Z)/18:1(11Z)) => Cytidine monophosphate + CL(18:1(11Z)/18:1(11Z)/18:2(9Z,12Z)/22:5(7Z,10Z,13Z,16Z,19Z)); catalyst: Cardiolipin synthase (CMP-forming) (Crls1)

## Linked pathways
Glycolysis via Dihydroxyacetone phosphate